One subsystem of Lactobacillus kefiranofaciens strain KR (Tjmoutinho/Lactobacillus), a genome-scale metabolic model of Lactobacillus kefiranofaciens: 6 reactions and 10 genes.
The model file names no subsystems; reactions are grouped by the subsystem or pathway that their identifiers have in BiGG, VMH, KEGG or MetaCyc, so a group may be only a fragment of its pathway.

1. (S)-2-Methyl-3-oxopropanoyl-CoA:pyruvate carboxyltransferase, EC 2.1.3.1
   Pyruvate + D-methylmalonyl-CoA <-> Oxaloacetate + Propionyl-CoA  (cytosol)
   Genes: 267818_._6_._peg_._2172

2. Malonyl-CoA:pyruvate carboxytransferase, EC 2.1.3.1
   Pyruvate + Malonyl-CoA <-> Acetyl-CoA + Oxaloacetate  (cytosol)
   Genes: 267818_._6_._peg_._2172

3. propanoyl-CoA:phosphate propanoyltransferase, EC 2.3.1.-, 2.3.1.222, 2.3.1.8
   Phosphate + Propionyl-CoA <-> CoA + Propionyl phosphate  (cytosol)
   Genes: 267818_._6_._peg_._1791

4. ATP:propanoate phosphotransferase, EC 2.7.2.1, 2.7.2.15
   ATP + Propionate <-> ADP + Propionyl phosphate  (cytosol)
   Genes: 267818_._6_._peg_._1032 or 267818_._6_._peg_._1826 or 267818_._6_._peg_._1889 or 267818_._6_._peg_._29

5. 3-oxopropanoate:NADP+ oxidoreductase (CoA-malonylating), EC 1.2.1.-, 1.2.1.18, 1.2.1.75
   NADP + CoA + 3-Oxopropanoate <-> NADPH + H+ + Malonyl-CoA  (cytosol)
   Genes: 267818_._6_._peg_._1972

6. 2-Hydroxybutyrate:NAD+ oxidoreductase, EC 1.1.1.27
   NAD + 2-Hydroxybutyrate <-> NADH + H+ + 2-Oxobutyrate  (cytosol)
   Genes: 267818_._6_._peg_._1493 or 267818_._6_._peg_._328 or 267818_._6_._peg_._749

Subsystem: Propanoate metabolism